Lactobacillus salivarius strain NCIMB8817 (Tjmoutinho/Lactobacillus): Tryptophan metabolism
Organism: Ligilactobacillus salivarius
3 reactions and 2 genes.
The model file names no subsystems; reactions are grouped by the subsystem or pathway that their identifiers have in BiGG, VMH, KEGG or MetaCyc, so a group may be only a fragment of its pathway.

- H2O + NADP + 5-(2'-Formylethyl)-4,6-dihydroxypicolinate <-> NADPH + 2 H+ + 5-(2'-Carboxyethyl)-4,6-dihydroxypicolinate in the cytosol. rxn03366 (EC 1.2.1.-), encoded by 1624__SBML_DOTISBML_DOT__peg_._845.
- H2O + NAD + 5-(2'-Formylethyl)-4,6-dihydroxypicolinate <-> NADH + 2 H+ + 5-(2'-Carboxyethyl)-4,6-dihydroxypicolinate in the cytosol. rxn03365 (EC 1.2.1.-), encoded by 1624__SBML_DOTISBML_DOT__peg_._845.
- H2O + Indole-3-acetamide -> NH3 + Indoleacetate in the cytosol. Indole-3-acetamide amidohydrolase (EC 3.5.1.4), encoded by 1624__SBML_DOTISBML_DOT__peg_._616.

Genes: 1624__SBML_DOTISBML_DOT__peg_._845, 1624__SBML_DOTISBML_DOT__peg_._616